Beta oxidation of unsaturated fatty acids (n-7) (mitochondrial) in an organism or community that the file does not name
Subsystem of HepG2 (SysBioChalmers/EnzymeConstrained_humanModels), a genome-scale metabolic model of an organism or community that the file does not name. It holds 25 reactions and 19 genes.

1. Medium-Chain Acyl Coenzyme A Dehydrogenase (HMR_3240), EC 1.3.8.7, 1.3.8.8, 1.3.8.9, 1.3.99.-
   (13Z)-eicosenoyl-CoA + FAD => FADH2 + trans,cis-2,13-eicosadienoyl-CoA  (mitochondria)
   Genes: ACADVL or ACADL or ACADM or ACAD9

2. Enoyl Coenzyme A Hydratase (HMR_3241), EC 4.2.1.17
   H2O + trans,cis-2,13-eicosadienoyl-CoA => 3(S)-hydroxy-13-cis-eicosenoyl-CoA  (mitochondria)
   Genes: HADHA or ECHS1

3. 3-Hydroxyacyl Coenzyme A Dehydrogenase (HMR_3242), EC 1.1.1.35, 1.1.1.211
   3(S)-hydroxy-13-cis-eicosenoyl-CoA + NAD+ => 3-oxo-13-cis-eicosenoyl-CoA + H+ + NADH  (mitochondria)
   Genes: HSD17B10 or HADHA or HADH

4. Acetyl Coenzyme A C-Acyltransferase (HMR_3243), EC 2.3.1.16, 1.1.1.211
   3-oxo-13-cis-eicosenoyl-CoA + CoA => acetyl-CoA + cis-vaccenoyl-CoA  (mitochondria)
   Genes: HADHA or HADHB or ACAA2

5. Medium-Chain Acyl Coenzyme A Dehydrogenase (HMR_3244), EC 1.3.8.7, 1.3.8.8, 1.3.8.9, 1.3.99.-
   cis-vaccenoyl-CoA + FAD => FADH2 + trans,cis-octadeca-2,11-dienoyl-CoA  (mitochondria)
   Genes: ACADVL or ACADL or ACADM or ACAD9

6. Enoyl Coenzyme A Hydratase (HMR_3245), EC 4.2.1.17
   H2O + trans,cis-octadeca-2,11-dienoyl-CoA => (S)-3-hydroxy-11-cis-octadecenoyl-CoA  (mitochondria)
   Genes: HADHA or ECHS1

7. 3-Hydroxyacyl Coenzyme A Dehydrogenase (HMR_3246), EC 1.1.1.35, 1.1.1.211
   (S)-3-hydroxy-11-cis-octadecenoyl-CoA + NAD+ => 3-oxo-11-cis-octadecenoyl-CoA + H+ + NADH  (mitochondria)
   Genes: HSD17B10 or HADHA or HADH

8. Acetyl Coenzyme A C-Acyltransferase (HMR_3247), EC 2.3.1.16, 1.1.1.211
   3-oxo-11-cis-octadecenoyl-CoA + CoA => acetyl-CoA + palmitoleoyl-CoA  (mitochondria)
   Genes: HADHA or HADHB or ACAA2

9. HMR_3250, EC 1.3.8.7, 1.3.8.8, 1.3.8.9, 1.3.99.-
   FAD + palmitoleoyl-CoA => FADH2 + trans,cis-hexadeca-2,9-dienoyl-CoA  (mitochondria)
   Genes: ACADVL or ACADL or ACADM or ACAD9

10. HMR_3252, EC 4.2.1.17
   H2O + trans,cis-hexadeca-2,9-dienoyl-CoA => (S)-3-hydroxypalmitoleoyl-CoA  (mitochondria)
   Genes: HADHA or ECHS1

11. HMR_3254, EC 1.1.1.35, 1.1.1.211
   (S)-3-hydroxypalmitoleoyl-CoA + NAD+ => 3-oxopalmitoleoyl-CoA + H+ + NADH  (mitochondria)
   Genes: HSD17B10 or HADHA or HADH

12. HMR_3256, EC 2.3.1.16, 1.1.1.211
   3-oxopalmitoleoyl-CoA + CoA => (7Z)-tetradecenoyl-CoA + acetyl-CoA  (mitochondria)
   Genes: HADHA or HADHB or ACAA2

13. HMR_3258, EC 1.3.8.7, 1.3.8.8, 1.3.8.9, 1.3.99.-
   (7Z)-tetradecenoyl-CoA + FAD => FADH2 + trans,cis-myristo-2,7-dienoyl-CoA  (mitochondria)
   Genes: ACADVL or ACADL or ACADM or ACAD9

14. HMR_3260, EC 4.2.1.17
   H2O + trans,cis-myristo-2,7-dienoyl-CoA => cis-(3S)-hydroxytetradec-7-enoyl-CoA  (mitochondria)
   Genes: HADHA or ECHS1

15. HMR_3262, EC 1.1.1.35, 1.1.1.211
   cis-(3S)-hydroxytetradec-7-enoyl-CoA + NAD+ => 3-oxomyrist-7-enoyl-CoA + H+ + NADH  (mitochondria)
   Genes: HSD17B10 or HADHA or HADH

16. HMR_3264, EC 2.3.1.16, 1.1.1.211
   3-oxomyrist-7-enoyl-CoA + CoA => (5Z)-dodecenoyl-CoA + acetyl-CoA  (mitochondria)
   Genes: HADHA or HADHB or ACAA2

17. HMR_3272, EC 5.3.3.8, 5.3.3.-
   (2E)-dodecenoyl-CoA <=> (5Z)-dodecenoyl-CoA  (mitochondria)
   Genes: ECH1 or ECI1 or ECI2

18. HMR_3356, EC 1.3.3.6
   (13Z)-eicosenoyl-CoA + O2 => H2O2 + trans,cis-2,13-eicosadienoyl-CoA  (peroxisome)
   Genes: ACOX3 or ACOX1

19. HMR_3357, EC 4.2.1.17
   H2O + trans,cis-2,13-eicosadienoyl-CoA => 3(S)-hydroxy-13-cis-eicosenoyl-CoA  (peroxisome)
   Genes: EHHADH

20. HMR_3358, EC 1.1.1.35, 1.1.1.211
   3(S)-hydroxy-13-cis-eicosenoyl-CoA + NAD+ => 3-oxo-13-cis-eicosenoyl-CoA + H+ + NADH  (peroxisome)
   Genes: EHHADH or HSD17B4

21. HMR_3359, EC 2.3.1.16
   3-oxo-13-cis-eicosenoyl-CoA + CoA => acetyl-CoA + cis-vaccenoyl-CoA  (peroxisome)
   Genes: ACAA1 or MYO5B

22. HMR_3360, EC 1.3.3.6
   cis-vaccenoyl-CoA + O2 => H2O2 + trans,cis-octadeca-2,11-dienoyl-CoA  (peroxisome)
   Genes: ACOX3 or ACOX1

23. HMR_3361, EC 4.2.1.17
   H2O + trans,cis-octadeca-2,11-dienoyl-CoA => (S)-3-hydroxy-11-cis-octadecenoyl-CoA  (peroxisome)
   Genes: EHHADH

24. HMR_3362, EC 1.1.1.35, 1.1.1.211
   (S)-3-hydroxy-11-cis-octadecenoyl-CoA + NAD+ => 3-oxo-11-cis-octadecenoyl-CoA + H+ + NADH  (peroxisome)
   Genes: EHHADH or HSD17B4

25. HMR_3363, EC 2.3.1.16
   3-oxo-11-cis-octadecenoyl-CoA + CoA => acetyl-CoA + palmitoleoyl-CoA  (peroxisome)
   Genes: ACAA1 or MYO5B